AGORA2 Acinetobacter radioresistens SH164: Folate metabolism
Organism: Acinetobacter radioresistens SH164
30 reactions and 30 genes.

- chorismate + L-glutamine -> 4-amino-4-deoxychorismate + L-glutamate in the cytosol. 4-amino-4-deoxychorismate synthase (EC 2.6.1.85), encoded by 575589.3.411_21.peg or 575589.3.972_22.peg. MetaNetX MNXR30623.
- 4-amino-4-deoxychorismate -> 4-Aminobenzoate + proton + Pyruvate in the cytosol. 4-aminobenzoate synthase (EC 4.1.3.38), encoded by 575589.3.1744.peg. MetaNetX MNXR467.
- 2-Amino-4-hydroxy-6-hydroxymethyl-7,8-dihydropteridine + 4-Aminobenzoate -> Dihydropteroate + Water in the cytosol. dihydropteroate synthase (EC 2.5.1.15), encoded by WP_005015682.1 or HMPREF0018_RS04075. MetaNetX MNXR1587.
- ATP + Dihydropteroate + L-glutamate -> ADP + 7,8-Dihydrofolate + proton + hydrogenphosphate in the cytosol. dihydrofolate synthase (EC 6.3.2.12), encoded by 575589.3.2830_11_19.peg. MetaNetX MNXR32670.
- 7,8-Dihydrofolate + Nicotinamide adenine dinucleotide phosphate <-> Folate + Nicotinamide adenine dinucleotide phosphate - reduced in the cytosol. dihydrofolate reductase (EC 1.5.1.3), encoded by HMPREF0018_RS10810. MetaNetX MNXR2269.
- 7,8-Dihydrofolate + proton + Nicotinamide adenine dinucleotide phosphate - reduced <-> Nicotinamide adenine dinucleotide phosphate + 5,6,7,8-Tetrahydrofolate in the cytosol. Dihydrofolate Reductase (EC 1.5.1.3), encoded by 575589.3.2081_12.peg. Rhea 15012; KEGG R00939; MetaNetX MNXR97401.
- 5-formyltetrahydrofolate(2-) + L-glutamate <-> proton + N-Formyl-L-glutamate + 5,6,7,8-Tetrahydrofolate in the cytosol. 5-Formyltetrahydrofolate:L-glutamate N-formiminotransferase, encoded by WP_005017623.1 or HMPREF0018_RS13320.
- ATP + L-glutamate + 5,6,7,8-Tetrahydrofolate -> ADP + proton + hydrogenphosphate + Tetrahydrofolyl-[Glu](2) in the cytosol. TetrahydrofolateL-glutamate gamma-ligase (ADP-forming) (EC 6.3.2.17), encoded by 575589.3.2830_11_19.peg. MetaNetX MNXR82872.
- 5-Formiminotetrahydrofolate + L-glutamate <-> N-Formimidoyl-L-glutamate + proton + 5,6,7,8-Tetrahydrofolate in the cytosol. Glutamate formiminotransferase (EC 2.1.2.5) @ Glutamate formyltransferase, encoded by HMPREF0018_RS13320 or WP_005017623.1. MetaNetX MNXR32839.
- Glycine + Nicotinamide adenine dinucleotide + 5,6,7,8-Tetrahydrofolate -> Carbon dioxide + 5,10-Methylenetetrahydrofolate + Nicotinamide adenine dinucleotide - reduced + Ammonium in the cytosol. Glycine Cleavage System (EC 2.1.2.10), encoded by WP_005404404.1 or HMPREF0018_RS06925. MetaNetX MNXR83036.
- 5-Methyltetrahydrofolate + Nicotinamide adenine dinucleotide phosphate <-> 2 proton + 5,10-Methylenetetrahydrofolate + Nicotinamide adenine dinucleotide phosphate - reduced in the cytosol. methylenetetrahydrofolate reductase NADPH2 (EC 1.5.1.20), encoded by HMPREF0018_RS02955. MetaNetX MNXR3645.
- 5,10-Methylenetetrahydrofolate + Nicotinamide adenine dinucleotide phosphate <-> 5,10-Methenyltetrahydrofolate + Nicotinamide adenine dinucleotide phosphate - reduced in the cytosol. Methylenetetrahydrofolate Dehydrogenase (NADP) (EC 1.5.1.5), encoded by HMPREF0018_RS04055 and HMPREF0018_RS04055. Rhea 22815; KEGG R01220; MetaNetX MNXR101749.
- 5-formyltetrahydrofolate(2-) + proton <-> Water + 5,10-Methenyltetrahydrofolate in the cytosol. aminomethyltransferase, encoded by HMPREF0018_RS06925 or WP_005404404.1. MetaNetX MNXR2272.
- Water + 5,10-Methenyltetrahydrofolate <-> 10-Formyltetrahydrofolate + proton in the cytosol. Methenyltetrahydrofolate Cyclohydrolase (EC 3.5.4.9), encoded by HMPREF0018_RS04055 and HMPREF0018_RS04055. Rhea 23703; KEGG R01655; MetaNetX MNXR101748.
- 10-Formyltetrahydrofolate + ATP + 4 L-glutamate -> 10-formyltetrahydrofolate-[Glu](5) + ADP + 3 Water + proton + hydrogenphosphate in the cytosol. Folylpolyglutamate Synthetase (10Fthf) (EC 6.3.2.17), encoded by (WP_005405208.1 or HMPREF0018_RS14615) and HMPREF0018_RS14615. MetaNetX MNXR81305.
- 10-Formyltetrahydrofolate + Water -> Formate + proton + 5,6,7,8-Tetrahydrofolate in the cytosol. formyltetrahydrofolate deformylase (EC 3.5.1.10), encoded by purU [WP_005404562.1] or HMPREF0018_RS10775. MetaNetX MNXR2317.
- ATP + 7,8-Dihydrofolate + Formate <-> 10-Formyldihydrofolate + ADP + hydrogenphosphate in the cytosol. Formate:dihydrofolate ligase (ADP-forming), encoded by queC [WP_005019336.1].
- N2-Formyl-N1-(5-phospho-D-ribosyl)glycinamide + 2 proton + 5,6,7,8-Tetrahydrofolate <-> N1-(5-Phospho-D-ribosyl)glycinamide + Water + 5,10-Methenyltetrahydrofolate in the cytosol. rxn03005, encoded by HMPREF0018_RS06925 or WP_005404404.1.
- 2-Amino-4-hydroxy-6-hydroxymethyl-7,8-dihydropteridine diphosphate + 4-Aminobenzoate -> Dihydropteroate + Diphosphate in the cytosol. dihydropteroate synthase (EC 2.5.1.15), encoded by 575589.3.613.peg. MetaNetX MNXR69004.
- 7,8-dihydroneopterin 3-triphosphate(4-) + 3 Water -> Dihydroneopterin + 2 proton + 3 hydrogenphosphate in the cytosol. alkaline phosphatase (Dihydroneopterin) (EC 3.1.3.1), encoded by WP_005015819.1. MetaNetX MNXR603.
- Dihydroneopterin -> 2-Amino-4-hydroxy-6-hydroxymethyl-7,8-dihydropteridine + glycolaldehyde in the cytosol. dihydroneopterin aldolase (EC 4.1.2.25), encoded by 575589.3.220_7.peg. MetaNetX MNXR1567.
- 2-Amino-4-hydroxy-6-hydroxymethyl-7,8-dihydropteridine + ATP -> 2-Amino-4-hydroxy-6-hydroxymethyl-7,8-dihydropteridine diphosphate + AMP + proton in the cytosol. 2-amino-4-hydroxy-6-hydroxymethyldihydropteridine diphosphokinase (EC 2.7.6.3), encoded by 575589.3.219.peg or 575589.3.2196.peg. MetaNetX MNXR55638.
- meso-2,6-Diaminoheptanedioate + Water + Nicotinamide adenine dinucleotide phosphate <-> proton + L-2-Amino-6-oxopimelate + Nicotinamide adenine dinucleotide phosphate - reduced + Ammonium in the cytosol. Meso-diaminopimelate D-dehydrogenase (EC 1.4.1.16), encoded by 575589.3.1675.peg. MetaNetX MNXR93769.
- 7,8-dihydroneopterin 3-triphosphate(4-) + Water -> Dihydroneopterin monophosphate + proton + Diphosphate in the cytosol. Dihydroneopterin triphosphate pyrophosphatase (EC 3.6.1.-), no gene assigned. MetaNetX MNXR1717.
- Dihydroneopterin monophosphate + Water -> Dihydroneopterin + hydrogenphosphate in the cytosol. Dihydroneopterin monophosphate dephosphorylase (EC 3.6.1.-), no gene assigned. MetaNetX MNXR1716.
- 5-formyltetrahydrofolate(2-) + ATP -> ADP + 5,10-Methenyltetrahydrofolate + hydrogenphosphate in the cytosol. 5-Formethyltetrahydrofolate Cyclo-Ligase (EC 6.3.3.2), encoded by (HMPREF0018_RS06470 or WP_005019127.1) or (WP_005019911.1 or WP_005018327.1). Rhea 10491; KEGG R02301; MetaNetX MNXR99668.
- GTP + Water -> Formamidopyrimidine nucleoside triphosphate in the cytosol. GTP 7, 8-8, 9-Dihydrolase (EC 3.5.4.16), encoded by HMPREF0018_RS03045. MetaNetX MNXR2834.
- Formamidopyrimidine nucleoside triphosphate + Water -> 2,5-Diaminopyrimidine nucleoside triphosphate + Formate + proton in the cytosol. Formamidopyrimidine Nucleoside Triphosphate 7, 8-8, 9-Dihydrolase (EC 3.5.4.16), encoded by HMPREF0018_RS03045. MetaNetX MNXR85297.
- 2,5-Diaminopyrimidine nucleoside triphosphate -> 2,5-Diamino-6-(5-triphosphoryl-3,4-trihydroxy-2-oxopentyl)- amino-4-oxopyrimidine in the cytosol. GTP 7, 8-8, 9-Dihydrolase (EC 3.5.4.16), encoded by HMPREF0018_RS03045. MetaNetX MNXR74388.
- 7,8-dihydroneopterin 3-triphosphate(4-) + Water -> 2,5-Diamino-6-(5-triphosphoryl-3,4-trihydroxy-2-oxopentyl)- amino-4-oxopyrimidine in the cytosol. 2-Amino-4-Hydroxy-6- (Erythro-1, 2, 3-Trihydroxypropyl) Dihydropteridine Triphosphate 7, 8-8, 9-Dihydrolase (EC 3.5.4.16), encoded by HMPREF0018_RS03045. MetaNetX MNXR74304.